Valine, leucine and isoleucine degradation in Bacillus amyloliquefaciens TA208
Subsystem of Path2Models BMID000000140273, a genome-scale metabolic model of Bacillus amyloliquefaciens TA208. It holds 24 reactions and 26 genes.
The model assigns no subsystems; reactions are grouped by the KEGG pathway of their KEGG reaction, so a group may be only a fragment of its pathway. Arrows are two-way because the pipeline did not curate directions.

- acetoacetate + succinyl-CoA(5-) <=> acetoacetyl-CoA(4-) + succinate(2-) in the intracellular. succinyl-CoA:acetoacetate CoA-transferase (EC 2.8.3.5), encoded by BAMTA208_07915 or BAMTA208_07920. KEGG R00410.
- CoA + acetoacetyl-CoA(4-) <=> 2 acetyl-CoA(4-) in the intracellular. Acetyl-CoA:acetyl-CoA C-acetyltransferase (EC 2.3.1.16, 2.3.1.9), encoded by BAMTA208_04850 or BAMTA208_12390. KEGG R00238.
- acetoacetate + acetyl-CoA(4-) <=> (3S)-3-hydroxy-3-methylglutaryl-CoA(5-) in the intracellular. (S)-3-hydroxy-3-methylglutaryl-CoA acetoacetate-lyase (acetyl-CoA-forming) (EC 4.1.3.4), encoded by BAMTA208_07855. KEGG R01360.
- 2 H(+) + 3-methyl-2-oxobutanoate + Thiamine diphosphate <=> CO(2) + 2-Methyl-1-hydroxypropyl-TPP in the intracellular. R07599 (EC 1.2.4.4), encoded by BAMTA208_12325 or BAMTA208_12330. KEGG R07599.
- H(+) + [Dihydrolipoyllysine-residue (2-methylpropanoyl)transferase] S-(2-methylpropanoyl)dihydrolipoyllysine + Thiamine diphosphate <=> 2-Methyl-1-hydroxypropyl-TPP + Enzyme N6-(lipoyl)lysine in the intracellular. R07600 (EC 1.2.4.4), encoded by BAMTA208_12325 or BAMTA208_12330. KEGG R07600.
- H(+) + NADH(2-) + Enzyme N6-(lipoyl)lysine <=> dihydrolipoylprotein + NAD(+) in the intracellular. enzyme N6-(dihydrolipoyl)lysine:NAD+ oxidoreductase (EC 1.8.1.4), encoded by BAMTA208_03760 or BAMTA208_09840 or BAMTA208_12335 or BAMTA208_07475 or BAMTA208_07480 or BAMTA208_12320 or BAMTA208_12325 or BAMTA208_12330 or BAMTA208_03745 or BAMTA208_03750 or BAMTA208_03755 or BAMTA208_09845 or BAMTA208_09850 or BAMTA208_09855. KEGG R07618.
- dihydrolipoylprotein + 2-methylbutanoyl-CoA <=> CoA + [Dihydrolipoyllysine-residue (2-methylpropanoyl)transferase] S-(2-methylbutanoyl)dihydrolipoyllysine in the intracellular. (S)-2-methylbutanoyl-CoA:enzyme N6-(dihydrolipoyl)lysine S-(2-methylbutanoyl)transferase (EC 2.3.1.168), encoded by BAMTA208_12320 or BAMTA208_03760 or BAMTA208_09840 or BAMTA208_12325 or BAMTA208_12330 or BAMTA208_12335. KEGG R03174.
- H(+) + [Dihydrolipoyllysine-residue (2-methylpropanoyl)transferase] S-(2-methylbutanoyl)dihydrolipoyllysine + Thiamine diphosphate <=> 2-Methyl-1-hydroxybutyl-TPP + Enzyme N6-(lipoyl)lysine in the intracellular. R07604 (EC 1.2.4.4), encoded by BAMTA208_12325 or BAMTA208_12330 or BAMTA208_03760 or BAMTA208_09840 or BAMTA208_12320 or BAMTA208_12335. KEGG R07604.
- 2 H(+) + (S)-3-methyl-2-oxovalerate + Thiamine diphosphate <=> CO(2) + 2-Methyl-1-hydroxybutyl-TPP in the intracellular. R07603 (EC 1.2.4.4), encoded by BAMTA208_12325 or BAMTA208_12330 or BAMTA208_03760 or BAMTA208_09840 or BAMTA208_12320 or BAMTA208_12335. KEGG R07603.
- CoA + NAD(+) + (S)-methylmalonate semialdehyde <=> NADH(2-) + CO(2) + propionyl-CoA(4-) in the intracellular. (S)-Methylmalonate semialdehyde:NAD+ oxidoreductase (CoA-propanoylating) (EC 1.2.1.27), encoded by BAMTA208_20030. KEGG R00935.
- 2 H(+) + 4-methyl-2-oxopentanoate + Thiamine diphosphate <=> CO(2) + 3-Methyl-1-hydroxybutyl-TPP in the intracellular. R07601 (EC 1.2.4.4), encoded by BAMTA208_12325 or BAMTA208_12330. KEGG R07601.
- H(+) + [Dihydrolipoyllysine-residue (2-methylpropanoyl)transferase] S-(3-methylbutanoyl)dihydrolipoyllysine + Thiamine diphosphate <=> 3-Methyl-1-hydroxybutyl-TPP + Enzyme N6-(lipoyl)lysine in the intracellular. R07602 (EC 1.2.4.4), encoded by BAMTA208_12325 or BAMTA208_12330. KEGG R07602.
- H2O + (3R)-beta-leucine zwitterion + NAD(+) <=> H(+) + NADH(2-) + NH4(+) + 3-oxo-4-methylpentanoate in the intracellular. (3R)-beta-leucine:NAD+ oxidoreductase(deaminating) (EC 1.4.1.9), encoded by BAMTA208_12345. KEGG R03960.
- H(+) + NADH(2-) + NH4(+) + 4-methyl-2-oxopentanoate <=> L-leucine zwitterion + H2O + NAD(+) in the intracellular. L-leucine:NAD+ oxidoreductase (deaminating) (EC 1.4.1.9), encoded by BAMTA208_12345 or BAMTA208_01120 or BAMTA208_19500. KEGG R01088.
- 4-methyl-2-oxopentanoate + L-glutamate <=> L-leucine zwitterion + 2-oxoglutarate in the intracellular. L-Leucine:2-oxoglutarate aminotransferase (EC 2.6.1.42, 2.6.1.6, 2.6.1.67), encoded by BAMTA208_01120 or BAMTA208_19500 or BAMTA208_12345. KEGG R01090.
- 3-methyl-2-oxobutanoate + L-glutamate <=> L-valine zwitterion + 2-oxoglutarate in the intracellular. L-Valine:2-oxoglutarate aminotransferase (EC 2.6.1.42, 2.6.1.6), encoded by BAMTA208_01120 or BAMTA208_19500 or BAMTA208_12345. KEGG R01214.
- 2-oxoglutarate + L-isoleucine zwitterion <=> (S)-3-methyl-2-oxovalerate + L-glutamate in the intracellular. L-Isoleucine:2-oxoglutarate aminotransferase (EC 2.6.1.42, 2.6.1.67), encoded by BAMTA208_01120 or BAMTA208_19500 or BAMTA208_12345. KEGG R02199.
- H2O + L-isoleucine zwitterion + dioxygen <=> NH4(+) + hydrogen peroxide + (S)-3-methyl-2-oxovalerate in the intracellular. L-Isoleucine:oxygen oxidoreductase (deaminating) (EC 1.4.3.2), encoded by BAMTA208_01120 or BAMTA208_19500. KEGG R02197.
- H(+) + NADH(2-) + NH4(+) + 3-methyl-2-oxobutanoate <=> L-valine zwitterion + H2O + NAD(+) in the intracellular. L-Valine:NAD+ oxidoreductase(deaminating) (EC 1.4.1.23, 1.4.1.9), encoded by BAMTA208_12345 or BAMTA208_01120 or BAMTA208_19500. KEGG R01434.
- 2-oxoglutarate + (S)-3-aminoisobutyric acid zwitterion <=> L-glutamate + (S)-methylmalonate semialdehyde in the intracellular. L-3-amino-isobutanoate:2-oxoglutarate aminotransferase (EC 2.6.1.22), encoded by BAMTA208_01815. KEGG R04188.
- H(+) + (S)-methylmalonyl-CoA(5-) + ADP + phosphate <=> ATP + bicarbonate + propionyl-CoA(4-) in the intracellular. Propanoyl-CoA:carbon-dioxide ligase (ADP-forming) (EC 6.4.1.3), encoded by BAMTA208_12270. KEGG R01859.
- dihydrolipoylprotein + isobutyryl-CoA <=> CoA + [Dihydrolipoyllysine-residue (2-methylpropanoyl)transferase] S-(2-methylpropanoyl)dihydrolipoyllysine in the intracellular. 2-methylpropanoyl-CoA:enzyme N6-(dihydrolipoyl)lysine S-(2-methylpropanoyl)transferase (EC 2.3.1.168), encoded by BAMTA208_12320. KEGG R02662.
- dihydrolipoylprotein + isovaleryl-CoA <=> CoA + [Dihydrolipoyllysine-residue (2-methylpropanoyl)transferase] S-(3-methylbutanoyl)dihydrolipoyllysine in the intracellular. 3-methylbutanoyl-CoA:enzyme N6-(dihydrolipoyl)lysine S-(3-methylbutanoyl)transferase (EC 2.3.1.168), encoded by BAMTA208_12320. KEGG R04097.
- (R)-methylmalonyl-CoA(5-) <=> (S)-methylmalonyl-CoA(5-) in the intracellular. Methylmalonyl-CoA epimerase (EC 5.1.99.1), encoded by BAMTA208_12275. KEGG R02765.

Genes: BAMTA208_03760, BAMTA208_09840, BAMTA208_12335, BAMTA208_07475, BAMTA208_07480, BAMTA208_12320, BAMTA208_12325, BAMTA208_12330, BAMTA208_03745, BAMTA208_03750, BAMTA208_03755, BAMTA208_09845, BAMTA208_09850, BAMTA208_09855, BAMTA208_04850, BAMTA208_12390, BAMTA208_07855, BAMTA208_07915, BAMTA208_07920, BAMTA208_12345, BAMTA208_01120, BAMTA208_19500, BAMTA208_12275, BAMTA208_12270, BAMTA208_20030, BAMTA208_01815